One subsystem of 1207470.4 (emmamglass/PATHGENN), a genome-scale metabolic model of Streptococcus pyogenes M1 476: 26 reactions and 32 genes.
The model file names no subsystems; reactions are grouped by the subsystem or pathway that their identifiers have in BiGG, VMH, KEGG or MetaCyc, so a group may be only a fragment of its pathway.
The model names genes by KEGG entries, such as std:SPPN_10495. These are probably homologs, not this organism's own genes.

- Ethanol + NAD ⇌ Acetaldehyde + NADH + H+ in the cytosol. ALCOHOL-DEHYDROG-RXN (EC 1.1.1.1, 1.1.1.71), encoded by std:SPPN_10495 or spy:SPy_0044 or spz:M5005_Spy0039.
- Ursin + Protein N-pros-phosphohistidine ⇌ Arbutin-6P + Protein histidine in the cytosol. Protein-N(pai)-phosphohistidine:sugar N(pai)-phosphotransferase (EC 2.7.1.69), encoded by slq:M495_02255.
- Arbutin-6P + H2O ⇌ Quinol + beta-D-Glucose 6-phosphate in the cytosol. Arbutin 6-phosphate glucohydrolase (EC 3.2.1.86), encoded by spy:SPy_0574 or spy:SPy_1328.
- D-glucose-6-phosphate ⇌ beta-D-Glucose 6-phosphate in the cytosol. Glucose-6-Phosphate Isomerase (EC 5.1.3.15, 5.3.1.9), encoded by spy:SPy_0215 or eri:EEI45_01100.
- beta-D-Glucose 6-phosphate ⇌ D-fructose-6-phosphate in the cytosol. Glucose-6-Phosphate Isomerase (EC 5.3.1.9), encoded by spy:SPy_0215 or eri:EEI45_01100.
- Salicin-6P + H2O ⇌ Saligenin + beta-D-Glucose 6-phosphate in the cytosol. Salicin 6-phosphate glucohydrolase (EC 3.2.1.86), encoded by spy:SPy_0574 or spy:SPy_1328.
- ATP + beta-D-Glucose ⇌ ADP + H+ + beta-D-Glucose 6-phosphate in the cytosol. Glucokinase (EC 2.7.1.1, 2.7.1.2), encoded by ljo:LJ_0195 or fmo:C4N19_01680 or spy:SPy_1529 or pnr:AT302_01195 or myl:C3E77_01360.
- Salicin + Protein N-pros-phosphohistidine ⇌ Salicin-6P + Protein histidine in the cytosol. Protein-N(pai)-phosphohistidine:sugar N(pai)-phosphotransferase (EC 2.7.1.69), encoded by slq:M495_02255.
- Glucose-1-phosphate ⇌ D-glucose-6-phosphate in the cytosol. Phosphoglucomutase (EC 5.4.2.2, 5.4.2.5), encoded by salx:SALLE_v1c03860 or spy:SPy_1224.
- ATP + ALPHA-D-GLUCOSE ⇌ ADP + H+ + 6-O-phosphonato-alpha-D-glucopyranose in the cytosol. ATP:alpha-D-glucose 6-phosphotransferase (EC 2.7.1.1, 2.7.1.2), encoded by ljo:LJ_0195 or fmo:C4N19_01680 or spy:SPy_1529 or pnr:AT302_01195 or myl:C3E77_01360.
- 6-O-phosphonato-alpha-D-glucopyranose ⇌ 6-O-phosphonato-beta-D-fructofuranose in the cytosol. RXN-6182 (EC 5.3.1.9), encoded by spy:SPy_0215 or eri:EEI45_01100.
- ATP + 6-O-phosphonato-beta-D-fructofuranose ⇌ ADP + H+ + 1,6-di-O-phosphonato-beta-D-fructofuranose in the cytosol. 6-phosphofructokinase (EC 2.7.1.11), encoded by spy:SPy_1283.
- 1,6-di-O-phosphonato-beta-D-fructofuranose ⇌ Glycerone-phosphate + Glyceraldehyde3-phosphate in the cytosol. 1,6-Diphosphofructose aldolase (EC 4.1.2.13), encoded by spy:SPy_1889.
- Glyceraldehyde3-phosphate ⇌ Glycerone-phosphate in the cytosol. Triosephosphate Isomerase (EC 5.3.1.1), encoded by spy:SPy_0613.
- NAD + Phosphate + Glyceraldehyde3-phosphate ⇌ NADH + H+ + 1,3-Bisphospho-D-glycerate in the cytosol. 3-phosphoglyceraldehyde dehydrogenase (EC 1.2.1.12, 1.2.1.59), encoded by spy:SPy_0274.
- ATP + 3-Phosphoglycerate ⇌ ADP + 1,3-Bisphospho-D-glycerate in the cytosol. 3-PGK (EC 2.7.2.3), encoded by spy:SPy_1881 or dsd:GD606_04755.
- H2O + NADP + Glyceraldehyde3-phosphate ⇌ NADPH + 2 H+ + 3-Phosphoglycerate in the cytosol. D-glyceraldehyde 3-phosphate:NADP+ oxidoreductase (EC 1.2.1.9), encoded by spy:SPy_1371.
- 3-Phosphoglycerate ⇌ 2-Phospho-D-glycerate in the cytosol. 2-Phospho-D-glycerate 2,3-phosphomutase (EC 5.4.2.1, 5.4.2.11, 5.4.2.12), encoded by spy:SPy_1429.
- 2-Phospho-D-glycerate ⇌ H2O + Phosphoenolpyruvate in the cytosol. 14-3-2-protein (EC 4.2.1.11), encoded by spy:SPy_0731.
- ADP + Phosphoenolpyruvate + H+ ⇌ ATP + Pyruvate in the cytosol. ATP:pyruvate 2-O-phosphotransferase (EC 2.7.1.40), encoded by spy:SPy_1282.
- Pyruvate + TPP + H+ → 2-Hydroxyethyl-ThPP + CO2 in the cytosol. pyruvate dehydrogenase E1 component alpha subunit (EC 1.2.4.1, 2.2.1.6, 4.1.1.1), encoded by spz:M5005_Spy0752 or spy:SPy_1026 or spy:SPy_1028.
- Lipoamide + 2-Hydroxyethyl-ThPP ⇌ TPP + S-Acetyldihydrolipoamide in the cytosol. 2-(alpha-Hydroxyethyl)thiamine diphosphate:lipoamide (EC 1.2.4.1), encoded by spz:M5005_Spy0752 or spy:SPy_1026 or spy:SPy_1028.
- Dihydrolipoamide + Acetyl-CoA ⇌ CoA + S-Acetyldihydrolipoamide in the cytosol. DIHYDLIPACETRANS-RXN (EC 2.3.1.12), encoded by spy:SPy_1029.
- L-Lactate + NAD ⇌ NADH + Pyruvate + H+ in the cytosol. (S)-Lactate:NAD+ oxidoreductase (EC 1.1.1.27), encoded by spy:SPy_1151.
- Dihydrolipoamide-E + NAD ⇌ Enzyme N6-(lipoyl)lysine + NADH + H+ in the cytosol. Enzyme N6-(Dihydrolipoyl)Lysine:Nad+ Oxidoreductase; Dihydrolipoyl Dehydrogenase (EC 1.8.1.4), encoded by spy:SPy_1031.
- D-Glucose ⇌ beta-D-Glucose in the cytosol. Aldose 1-epimerase (EC 5.1.3.3), encoded by ssv:SSU98_0443.

Genes: std:SPPN_10495, spy:SPy_0044, spz:M5005_Spy0039, spy:SPy_0215, eri:EEI45_01100, slq:M495_02255, spy:SPy_0574, spy:SPy_1328, spz:M5005_Spy0752, spy:SPy_1026, spy:SPy_1028, spy:SPy_1282, salx:SALLE_v1c03860, spy:SPy_1224, spy:SPy_0274, ljo:LJ_0195, fmo:C4N19_01680, spy:SPy_1529, pnr:AT302_01195, myl:C3E77_01360, spy:SPy_0613, spy:SPy_1371, spy:SPy_1881, dsd:GD606_04755, spy:SPy_1889, spy:SPy_1029, spy:SPy_0731, spy:SPy_1031, ssv:SSU98_0443, spy:SPy_1283, spy:SPy_1151, spy:SPy_1429

Subsystem: Glycolysis / Gluconeogenesis